alpha-Linolenic acid metabolism in an organism or community that the file does not name
Subsystem of Thioalkalivibrio_SEED_model (Leosair/MetNet), a genome-scale metabolic model of an organism or community that the file does not name. It holds 3 reactions and 5 genes.
The model file names no subsystems; reactions are grouped by the subsystem or pathway that their identifiers have in BiGG, VMH, KEGG or MetaCyc, so a group may be only a fragment of its pathway.

1. rxn07680 (rxn07680_c0), EC 1.1.1.211, 1.1.1.35
   NAD + 3-Hydroxy-OPC8-CoA ⇌ NADH + H+ + 3-Oxo-OPC8-CoA  (cytosol_0)
   Genes: fig.6666666.1085916.peg.460 or fig.6666666.1085916.peg.970 or fig.6666666.1085916.peg.2225 or fig.6666666.1085916.peg.248 or fig.6666666.1085916.peg.2715

2. rxn07688 (rxn07688_c0), EC 1.1.1.211, 1.1.1.35
   NAD + 3-Hydroxy-OPC4-CoA ⇌ NADH + H+ + 3-Oxo-OPC4-CoA  (cytosol_0)
   Genes: fig.6666666.1085916.peg.248 or fig.6666666.1085916.peg.2225 or fig.6666666.1085916.peg.970 or fig.6666666.1085916.peg.460 or fig.6666666.1085916.peg.2715

3. rxn07684 (rxn07684_c0), EC 1.1.1.211, 1.1.1.35
   NAD + 3-Hydroxy-OPC6-CoA ⇌ NADH + H+ + 3-Oxo-OPC6-CoA  (cytosol_0)
   Genes: fig.6666666.1085916.peg.2225 or fig.6666666.1085916.peg.970 or fig.6666666.1085916.peg.460 or fig.6666666.1085916.peg.248 or fig.6666666.1085916.peg.2715

Genes: fig.6666666.1085916.peg.460, fig.6666666.1085916.peg.970, fig.6666666.1085916.peg.2225, fig.6666666.1085916.peg.248, fig.6666666.1085916.peg.2715